Fatty Acid Degradation in an organism or community that the file does not name
Subsystem of universe_grampos (cdanielmachado/carveme), a genome-scale metabolic model of an organism or community that the file does not name. It holds 11 reactions.
The model file names no subsystems; reactions are grouped by the subsystem or pathway that their identifiers have in BiGG, VMH, KEGG or MetaCyc, so a group may be only a fragment of its pathway.

1. Acyl-CoA dehydrogenase (butanoyl-CoA), EC 1.3.1.44, 1.3.1.9, 1.3.99.2
   Crotonoyl-CoA + H+ + NADH => Butanoyl-CoA + NAD+  (cytosol)

2. BTCR
   Butanoyl-CoA + NAD+ => But-2-enoyl-coa + H+ + NADH  (cytosol)

3. BUTH
   But-2-enoyl-coa + H2O <=> (S)-3-Hydroxybutanoyl-CoA  (cytosol)

4. 3 hydroxyacyl CoA dehydratase  3 hydroxybutanoyl CoA
   (S)-3-Hydroxybutanoyl-CoA <=> (R)-3-Hydroxybutyryl-CoA  (cytosol)

5. R hydroxy acyl CoA thioesterase  C40
   (R)-3-Hydroxybutyryl-CoA + H2O => (R)-3-Hydroxybutanoate + CoA + H+  (cytosol)

6. HBCH
   (S)-3-Hydroxybutanoyl-CoA + 4 H+ => Crotonyl-CoA + H2O  (cytosol)

7. Acyl-CoA dehydrogenase (hexanoyl-CoA), EC 1.3.1.44
   H+ + Trans-Hex-2-enoyl-CoA + NADH <=> Hexanoyl-CoA (n-C6:0CoA) + NAD+  (cytosol)

8. Acyl-CoA dehydrogenase (octanoyl-CoA), EC 1.3.99.3
   NAD+ + Octanoyl-CoA (n-C8:0CoA) <=> H+ + NADH + Trans-Oct-2-enoyl-CoA  (cytosol)

9. Fatty acid  CoA ligase  tetradecanoate
   ATP + CoA + Tetradecanoate (n-C14:0) => AMP + Diphosphate + Tetradecanoyl-CoA (n-C14:0CoA)  (cytosol)

10. Acyl-CoA dehydrogenase (tetradecanoyl-CoA), EC 1.3.99.3
   NAD+ + Tetradecanoyl-CoA (n-C14:0CoA) <=> H+ + NADH + Trans-Tetradec-2-enoyl-CoA  (cytosol)

11. Fatty acid  CoA ligase  octadecanoate, EC 6.2.1.3
   ATP + CoA + Octadecanoate (n-C18:0) <=> AMP + Diphosphate + Stearyl CoA n C180CoA  (cytosol)